Pelethosoma_sp944332155_corn_gapFilled_adapted (ParkinsonLab/Chicken_microbiome): L-asparagine biosynthesis III (tRNA-dependent)
Organism: an organism or community that the file does not name
3 reactions and 3 genes.

1. L-Aspartate:tRNA(Asp) ligase (AMP-forming) (rxn06936_c0), EC 6.1.1.23
   ATP + L-Aspartate + tRNA(Asp) ⇌ PPi + H+ + AMP + L-Aspartyl-tRNA(Asp)  (cytosol)
   Genes: k141_243_8565_7258
   KEGG R05577; MetaNetX MNXR96101

2. L-Aspartate:tRNAAsn ligase (AMP-forming) (rxn06433_c0), EC 6.1.1.23
   ATP + L-Aspartate + tRNA(Asn) → PPi + H+ + AMP + Asp-tRNA(Asn)  (cytosol)
   Genes: k141_243_8565_7258
   KEGG R03647; MetaNetX MNXR96102

3. asparaginyl-tRNA synthase (glutamine-hydrolysing) (rxn90115_c0), EC 6.3.5.6
   2 H2O + ATP + L-Glutamine + Asp-tRNA(Asn) → Phosphate + 2 H+ + ADP + L-Glutamate + tRNA(Asn) + L-Asparagine  (cytosol)
   Genes: k141_96_5131_3683 and k141_96_3669_2266

Genes: k141_243_8565_7258, k141_96_5131_3683, k141_96_3669_2266